Alternate Carbon Metabolism in an organism or community that the file does not name
Subsystem of CS_bin_15_pep (JianfengLiu1/Biohydrogen_GEMs_iMeta), a genome-scale metabolic model of an organism or community that the file does not name. It holds 29 reactions and 25 genes.
The model file names no subsystems; reactions are grouped by the subsystem or pathway that their identifiers have in BiGG, VMH, KEGG or MetaCyc, so a group may be only a fragment of its pathway.

1. 1,3-propanediol dehydrogenase (13PPDH2)
   3-Hydroxypropanal + H+ + NADPH <-> 1,3-Propanediol + NADP+  (cytosol)
   Genes: CS_bin_15_GM000932

2. Aldehyde dehydrogenase (phenylacetaldehyde, NAD) (ALDD19xr), EC 1.2.1.39, 1.2.1.5
   H2O + NAD+ + Phenylacetaldehyde <-> 2 H+ + NADH + Phenylacetic acid  (cytosol)
   Genes: CS_bin_15_GM001032 or CS_bin_15_GM001792

3. Glycerol-3-phosphate dehydrogenase (NADP) (G3PD2), EC 1.1.1.94
   Glycerol 3-phosphate + NADP+ <-> Dihydroxyacetone phosphate + H+ + NADPH  (cytosol)
   Genes: CS_bin_15_GM001054

4. Alkaline phosphatase (ALKP), EC 3.1.3.1, 3.1.3.2
   Dihydroxyacetone phosphate + H2O -> Dihydroxyacetone + Phosphate  (cytosol)
   Genes: CS_bin_15_GM000039 or CS_bin_15_GM001611

5. Tagatose-bisphosphate aldolase (TGBPA), EC 4.1.2.40
   D-Tagatose 1,6-biphosphate <-> Dihydroxyacetone phosphate + Glyceraldehyde 3-phosphate  (cytosol)

6. Glyceraldehyde-3-phosphate phosphatase (GAPP)
   Glyceraldehyde 3-phosphate + H2O -> D-Glyceraldehyde + Phosphate  (cytosol)

7. Galactokinase (GALKr), EC 2.7.1.6
   ATP + D-Galactose <-> ADP + Alpha-D-Galactose 1-phosphate + H+  (cytosol)
   Genes: CS_bin_15_GM000053

8. 3-phosphohydroxypyruvate phosphatase (HPYRP)
   3-Phosphohydroxypyruvate + H2O -> Hydroxypyruvate + Phosphate  (cytosol)

9. Hydroxypyruvate reductase (NADH) (HPYRRx), EC 1.1.1.26, 1.1.1.29, 1.1.1.81
   H+ + Hydroxypyruvate + NADH -> (R)-Glycerate + NAD+  (cytosol)
   Genes: CS_bin_15_GM000616 or CS_bin_15_GM000990

10. Tartronate semialdehyde reductase (TRSARr), EC 1.1.1.60
   2-Hydroxy-3-oxopropanoate + H+ + NADH <-> (R)-Glycerate + NAD+  (cytosol)

11. Hydroxypyruvate reductase (NADPH) (HPYRRy), EC 1.1.1.79, 1.1.1.81
   H+ + Hydroxypyruvate + NADPH -> (R)-Glycerate + NADP+  (cytosol)
   Genes: CS_bin_15_GM000616

12. Lactaldehyde dehydrogenase (LCADi), EC 1.2.1.22
   H2O + L-Lactaldehyde + NAD+ -> 2 H+ + L-Lactate + NADH  (cytosol)
   Genes: CS_bin_15_GM001032 or CS_bin_15_GM001792

13. Phosphofructokinase (PFK_2), EC 2.7.1.11, 2.7.1.144, 2.7.1.56
   ATP + D-Tagatose 6-phosphate -> ADP + H+ + D-Tagatose 1,6-biphosphate  (cytosol)
   Genes: CS_bin_15_GM000189

14. Phosphoglucomutase (PGMT), EC 5.4.2.2, 5.4.2.5, 5.4.2.8
   D-Glucose 1-phosphate <-> D-Glucose 6-phosphate  (cytosol)
   Genes: CS_bin_15_GM000264

15. Phosphomannomutase (PMANM), EC 5.4.2.8
   D-Mannose 1-phosphate <-> D-Mannose 6-phosphate  (cytosol)
   Genes: CS_bin_15_GM000264 or CS_bin_15_GM000456 or CS_bin_15_GM001300

16. Mannose-6-phosphate isomerase (MAN6PI), EC 5.3.1.8
   D-Mannose 6-phosphate <-> D-Fructose 6-phosphate  (cytosol)
   Genes: CS_bin_15_GM000042

17. Propionate kinase (PPAKr), EC 2.7.2.15
   ADP + Propanoyl phosphate <-> ATP + Propionate (n-C3:0)  (cytosol)
   Genes: CS_bin_15_GM001121

18. Phosphopentomutase (PPM), EC 5.4.2.2, 5.4.2.7
   Alpha-D-Ribose 1-phosphate <-> Alpha-D-Ribose 5-phosphate  (cytosol)
   Genes: CS_bin_15_GM000264

19. Phosphopentomutase 2 (deoxyribose) (PPM2), EC 5.4.2.7
   2-Deoxy-D-ribose 1-phosphate <-> 2-Deoxy-D-ribose 5-phosphate  (cytosol)

20. Deoxyribose-phosphate aldolase (DRPA), EC 4.1.2.4
   2-Deoxy-D-ribose 5-phosphate -> Acetaldehyde + Glyceraldehyde 3-phosphate  (cytosol)
   Genes: CS_bin_15_GM000597

21. Aldehyde dehydrogenase (acetaldehyde, NAD) (ALDD2x), EC 1.2.1.3, 1.2.1.5
   Acetaldehyde + H2O + NAD+ -> Acetate + 2 H+ + NADH  (cytosol)
   Genes: CS_bin_15_GM001032 or CS_bin_15_GM001792 or CS_bin_15_GM002033

22. Aldehyde dehydrogenase (acetaldehyde, NADP) (ALDD2y), EC 1.2.1.-, 1.2.1.4, 1.2.1.5
   Acetaldehyde + H2O + NADP+ -> Acetate + 2 H+ + NADPH  (cytosol)
   Genes: CS_bin_15_GM000932 or CS_bin_15_GM001032

23. UDPglucose 4-epimerase (UDPG4E), EC 5.1.3.2
   UDPglucose <-> UDPgalactose  (cytosol)
   Genes: CS_bin_15_GM001188 or CS_bin_15_GM001543 or CS_bin_15_GM001545 or CS_bin_15_GM001717

24. Acyl-CoA dehydrogenase (pentanoyl-CoA) (VCOAD)
   FAD + Pentanoyl-CoA <-> FADH2 + Pent-2-enoyl-CoA  (cytosol)
   Genes: CS_bin_15_GM000845

25. Methylmalonyl-CoA decarboxylase (MMCD), EC 4.1.1.41, 4.1.1.9
   H+ + (S)-Methylmalonyl-CoA -> CO2 + Propanoyl-CoA  (cytosol)

26. Propanoyl-CoA: succinate CoA-transferase (PPCSCT), EC 2.8.3.1
   Propanoyl-CoA + Succinate -> Propionate (n-C3:0) + Succinyl-CoA  (cytosol)

27. Methylmalonyl-CoA mutase (MMM)
   Succinyl-CoA -> (S)-Methylmalonyl-CoA  (cytosol)
   Genes: CS_bin_15_GM000773

28. Methylmalonyl-CoA epimerase (MME), EC 5.1.99.1
   (R)-Methylmalonyl-CoA <-> (S)-Methylmalonyl-CoA  (cytosol)
   Genes: CS_bin_15_GM000611

29. Methylmalonyl-CoA mutase (MMM2), EC 5.4.99.2
   Succinyl-CoA -> (R)-Methylmalonyl-CoA  (cytosol)
   Genes: CS_bin_15_GM000773 or (CS_bin_15_GM000773 and CS_bin_15_GM000774)

Genes: CS_bin_15_GM000932, CS_bin_15_GM001032, CS_bin_15_GM001792, CS_bin_15_GM002033, CS_bin_15_GM000039, CS_bin_15_GM001611, CS_bin_15_GM000597, CS_bin_15_GM001054, CS_bin_15_GM000053, CS_bin_15_GM000616, CS_bin_15_GM000990, CS_bin_15_GM000042, CS_bin_15_GM000611, CS_bin_15_GM000773, CS_bin_15_GM000774, CS_bin_15_GM000189, CS_bin_15_GM000264, CS_bin_15_GM000456, CS_bin_15_GM001300, CS_bin_15_GM001121, CS_bin_15_GM001188, CS_bin_15_GM001543, CS_bin_15_GM001545, CS_bin_15_GM001717, CS_bin_15_GM000845